Intestinimonas_butyriciproducens_ER1_SEED_model (LuisSoares/MMinte): Glutathione metabolism
Organism: Intestinimonas butyriciproducens
4 reactions and 11 genes.
The model file names no subsystems; reactions are grouped by the subsystem or pathway that their identifiers have in BiGG, VMH, KEGG or MetaCyc, so a group may be only a fragment of its pathway.

reaction | equation | compartment | EC | gene rule | PMID
rxn01404_c0: gamma-L-Glutamyl-L-cysteinyl-glycine:spermidine amidase | H2O + Glutathionylspermidine ⇌ GSH + Spermidine | cytosol_0 | 3.5.1.-, 3.5.1.78 | fig|1297617.3.peg.2607 | -
rxn00350_c0: glutathione gamma glutamylaminopeptidase | H2O + GSH ⇌ L-Glutamate + Cys-Gly | cytosol_0 | 2.3.2.2, 3.4.19.13 | fig|1297617.3.peg.3116 | -
rxn00650_c0: L cysteinylglycine dipeptidase | H2O + Cys-Gly ⇌ Glycine + L-Cysteine | cytosol_0 | 3.4.11.1, 3.4.11.2, 3.4.11.23 | (fig|1297617.3.peg.771 or fig|1297617.3.peg.1698) or fig|1297617.3.peg.2909 or (fig|1297617.3.peg.2711 or fig|1297617.3.peg.1834) | -
rxn06060_c0: Thiosulfate:thiol sulfurtransferase | 2 GSH + H2S2O3 ⇌ H+ + Sulfite + Oxidized glutathione + H2S | cytosol_0 | 2.8.1.3 | fig|1297617.3.peg.626 or fig|1297617.3.peg.466 or fig|1297617.3.peg.2193 or fig|1297617.3.peg.1862 | -

Genes: fig|1297617.3.peg.2607, fig|1297617.3.peg.771, fig|1297617.3.peg.1698, fig|1297617.3.peg.2909, fig|1297617.3.peg.2711, fig|1297617.3.peg.1834, fig|1297617.3.peg.3116, fig|1297617.3.peg.626, fig|1297617.3.peg.466, fig|1297617.3.peg.2193, fig|1297617.3.peg.1862